Cardiolipin Biosynthesis CL(15:0/20:0/22:0/i-24:0) (SMP0222159)

Organism: Homo sapiens
Category: Metabolite Pathway / Metabolic

Description:
Cardiolipin (CL) is an important component of the inner mitochondrial membrane where it constitutes about 20% of the total lipid composition. It is essential for the optimal function of numerous enzymes that are involved in mitochondrial energy metabolism (Wikipedia). Cardiolipin biosynthesis occurs mainly in the mitochondria, but there also exists an alternative synthesis route for CDP-diacylglycerol that takes place in the endoplasmic reticulum. This second route may supplement this pathway. All membrane-localized enzymes are coloured dark green in the image. First, dihydroxyacetone phosphate (or glycerone phosphate) from glycolysis is used by the cytosolic enzyme glycerol-3-phosphate dehydrogenase [NAD(+)] to synthesize sn-glycerol 3-phosphate. Second, the mitochondrial outer membrane enzyme glycerol-3-phosphate acyltransferase esterifies an acyl-group to the sn-1 position of sn-glycerol 3-phosphate to form 1-acyl-sn-glycerol 3-phosphate (lysophosphatidic acid or LPA). Third, the enzyme 1-acyl-sn-glycerol-3-phosphate acyltransferase converts LPA into phosphatidic acid (PA or 1,2-diacyl-sn-glycerol 3-phosphate) by esterifying an acyl-group to the sn-2 position of the glycerol backbone. PA is then transferred to the inner mitochondrial membrane to continue cardiolipin synthesis. Fourth, magnesium-dependent phosphatidate cytidylyltransferase catalyzes the conversion of PA into CDP-diacylglycerol. Fifth, CDP-diacylglycerol--glycerol-3-phosphate 3-phosphatidyltransferase synthesizes phosphatidylglycerophosphate (PGP). Sixth, phosphatidylglycerophosphatase and protein-tyrosine phosphatase dephosphorylates PGP to form phosphatidylglycerol (PG). Last, cardiolipin synthase catalyzes the synthesis of cardiolipin by transferring a phosphatidyl group from a second CDP-diacylglycerol to PG. It requires a divalent metal cation cofactor.

Reactions among these elements:
1. Dihydroxyacetone phosphate + NADH => Glycerol 3-phosphate + NAD; catalysed by Glycerol-3-phosphate dehydrogenase [NAD(+)], cytoplasmic (GPD1)
2. CDP-DG(15:0/15:0) + Glycerol 3-phosphate => PGP(15:0/15:0) + Cytidine monophosphate; catalysed by CDP-diacylglycerol--glycerol-3-phosphate 3-phosphatidyltransferase, mitochondrial

Proteins:
Glycerol-3-phosphate dehydrogenase [NAD(+)], cytoplasmic (GPD1, P21695); 1-Acyl-sn-glycerol-3-phosphate acyltransferase epsilon (AGPAT5, Q9NUQ2); Phosphatidate cytidylyltransferase 2 (CDS2, O95674); CDP-diacylglycerol--glycerol-3-phosphate 3-phosphatidyltransferase, mitochondrial (PGS1, Q32NB8); Phosphatidylglycerophosphatase and protein-tyrosine phosphatase 1 (PTPMT1, Q8WUK0); Cardiolipin synthase (CRLS1, Q9UJA2); Glycerol-3-phosphate acyltransferase

Genes in the diagram:
GPAM

Metabolites:
CDP-DG(15:0/15:0); Coenzyme A; Cytidine monophosphate; Cytidine triphosphate; Dihydroxyacetone phosphate; Glycerol 3-phosphate; Hydrogen Ion; LysoPA(15:0/0:0); NAD; NADH; Oleoyl-CoA; PA(15:0/15:0); PG(16:0/16:0); PGP(15:0/15:0); Phosphate; Pyrophosphate; Tetradecanoyl-CoA ; Water

References:
PMID 16678169, PMID 21173190, PMID 22409430, PMID 18238778, PMID 16460752, PMID 24549054, PMID 7772607, PMID 14702039, PMID 17974005